Drug metabolism - cytochrome P450 in Romboutsia timonensis (metagenomic species pangenome msp_0422)
Subsystem of Gut microbiome atlas model msp_0422, a genome-scale metabolic model of Romboutsia timonensis (metagenomic species pangenome msp_0422). It holds 4 reactions.
The model file names no subsystems; reactions are grouped by the subsystem or pathway that their identifiers have in BiGG, VMH, KEGG or MetaCyc, so a group may be only a fragment of its pathway.

- NADH + H+ + Aldophosphamide <-> NAD + Alcophosphamide in the cytosol. alcophosphamide:NAD+ oxidoreductase (EC 1.1.1.1), no gene assigned.
- NADH + H+ + 3-Carbamoyl-2-phenylpropionaldehyde -> NAD + 2-Phenyl-1,3-propanediol monocarbamate in the cytosol. 2-phenyl-1,3-propanediol monocarbamate:NAD+ oxidoreductase (EC 1.1.1.1), no gene assigned.
- NADH + H+ + 5-Phenyl-1,3-oxazinane-2,4-dione -> NAD + 4-Hydroxy-5-phenyltetrahydro-1,3-oxazin-2-one in the cytosol. 4-hydroxy-5-phenyltetrahydro-1,3-oxazin-2-one:NAD+ oxidoreductase (EC 1.1.1.1), no gene assigned.
- H2O + Monoethylglycinexylidide <-> H+ + 2,6-DMA + N-Ethylglycine in the cytosol. Monoethylglycinexylidide amidohydrolase (EC 3.1.1.1), no gene assigned.